Peptide metabolism in Lactobacillus rhamnosus LMS2-1
Subsystem of AGORA 1.03 Lactobacillus rhamnosus LMS2-1, a genome-scale metabolic model of Lactobacillus rhamnosus LMS2-1. It holds 18 reactions and 4 genes.

- L-alanyl-L-aspartate + H2O <-> L-alanine + L-aspartate(1-) in the cytosol. Hydrolysis of L-alanyl-L-aspartate, encoded by 525361.3.peg.1109 or 525361.3.peg.1109 or 525361.3.peg.1796 or 525361.3.peg.59 or 525361.3.peg.639.
- L-alanyl-L-glutamine + H2O <-> L-alanine + L-glutamine in the cytosol. Hydrolysis of L-alanyl-L-glutamine, encoded by 525361.3.peg.1109 or 525361.3.peg.1109 or 525361.3.peg.1796 or 525361.3.peg.59 or 525361.3.peg.639.
- L-alanyl-L-glutamate + H2O <-> L-alanine + L-glutamate(1-) in the cytosol. Hydrolysis of L-alanyl-L-glutamate, encoded by 525361.3.peg.1109 or 525361.3.peg.1109 or 525361.3.peg.1796 or 525361.3.peg.59 or 525361.3.peg.639.
- L-alanylglycine + H2O <-> L-alanine + Glycine in the cytosol. Hydrolysis of L-alanylglycine, encoded by 525361.3.peg.1109 or 525361.3.peg.1109 or 525361.3.peg.1796 or 525361.3.peg.59 or 525361.3.peg.639.
- L-alanyl-L-histidine + H2O <-> L-alanine + L-histidine in the cytosol. Hydrolysis of L-alanyl-L-histidine, encoded by 525361.3.peg.1109 or 525361.3.peg.1109 or 525361.3.peg.1796 or 525361.3.peg.59 or 525361.3.peg.639.
- L-alanyl-L-leucine + H2O <-> L-alanine + L-leucine in the cytosol. Hydrolysis of L-alanyl-L-leucine, encoded by 525361.3.peg.1109 or 525361.3.peg.1109 or 525361.3.peg.1796 or 525361.3.peg.59 or 525361.3.peg.639.
- L-alanyl-L-threonine + H2O <-> L-alanine + L-threonine in the cytosol. Hydrolysis of L-alanyl-L-threonine, encoded by 525361.3.peg.1109 or 525361.3.peg.1109 or 525361.3.peg.1796 or 525361.3.peg.59 or 525361.3.peg.639.
- H2O + L-methionyl-L-alanine <-> L-alanine + L-methionine in the cytosol. Hydrolysis of L-methionyl-L-alanine, encoded by 525361.3.peg.1109 or 525361.3.peg.1109 or 525361.3.peg.1796 or 525361.3.peg.59 or 525361.3.peg.639.
- Glycyl-L-methionine + H2O <-> Glycine + L-methionine in the cytosol. Hydrolysis of Glycyl-L-methionine, encoded by 525361.3.peg.1109 or 525361.3.peg.1109 or 525361.3.peg.1796 or 525361.3.peg.59 or 525361.3.peg.639.
- Glycyl-L-asparagine + H2O <-> L-asparagine + Glycine in the cytosol. Hydrolysis of Glycyl-L-asparagine, encoded by 525361.3.peg.1109 or 525361.3.peg.1109 or 525361.3.peg.1796 or 525361.3.peg.59 or 525361.3.peg.639.
- Glycyl-L-aspartate + H2O <-> L-aspartate(1-) + Glycine in the cytosol. Hydrolysis of Glycyl-L-aspartate, encoded by 525361.3.peg.1109 or 525361.3.peg.1109 or 525361.3.peg.1796 or 525361.3.peg.59 or 525361.3.peg.639.
- Glycyl-L-glutamine + H2O <-> L-glutamine + Glycine in the cytosol. Hydrolysis of Glycyl-L-glutamine, encoded by 525361.3.peg.1109 or 525361.3.peg.1109 or 525361.3.peg.1796 or 525361.3.peg.59 or 525361.3.peg.639.
- Glycyl-L-glutamate + H2O <-> L-glutamate(1-) + Glycine in the cytosol. Hydrolysis of Glycyl-L-glutamate, encoded by 525361.3.peg.1109 or 525361.3.peg.1109 or 525361.3.peg.1796 or 525361.3.peg.59 or 525361.3.peg.639.
- Glycylleucine + H2O <-> Glycine + L-leucine in the cytosol. Hydrolysis of Glycylleucine (EC 3.4.11.2), encoded by 525361.3.peg.1109 or 525361.3.peg.1109 or 525361.3.peg.1796 or 525361.3.peg.59 or 525361.3.peg.639.
- Glycylphenylalanine + H2O <-> Glycine + L-phenylalanine in the cytosol. Hydrolysis of Glycylphenylalanine (EC 3.4.11.2, 3.4.13), encoded by 525361.3.peg.1109 or 525361.3.peg.1109 or 525361.3.peg.1796 or 525361.3.peg.59 or 525361.3.peg.639.
- Glycylproline + H2O <-> Glycine + L-proline in the cytosol. Hydrolysis of Prolylglycine (EC 3.4.13.18), encoded by 525361.3.peg.1109 or 525361.3.peg.1109 or 525361.3.peg.1796 or 525361.3.peg.59 or 525361.3.peg.639.
- Glycyl-L-tyrosine + H2O <-> Glycine + L-tyrosine in the cytosol. Hydrolysis of Glycyl-L-tyrosine, encoded by 525361.3.peg.1109 or 525361.3.peg.1109 or 525361.3.peg.1796 or 525361.3.peg.59 or 525361.3.peg.639.
- Gly-Cys + H2O -> L-cysteine + Glycine in the cytosol. Gly-Cys aminopeptidase, encoded by 525361.3.peg.1109 or 525361.3.peg.1109 or 525361.3.peg.1796 or 525361.3.peg.59 or 525361.3.peg.639.